One subsystem of Model Exported from COBRA Toolbox (emilpaulitz/PCM), a genome-scale metabolic model of an organism or community that the file does not name: 9 reactions and 6 genes.

reaction | equation | compartment | EC | gene rule | PMID
FGAM_L-glutamate amido-ligase | H2O, water + Adenosine 5-triphosphate + Glutamine + 5-phosphoribosyl-formylglycinamide + 713.483 prot_G00260 -> Adenosine 5-diphosphate + Orthophosphate + Glutamate + H+, proton + 5-phosphoribosyl-N-formyl glycineamidine | chloroplast | 6.3.5.3 | ATws_4_1G67010 | -
5-phosphoribosylamine:diphosphate phospho-alpha-D-ribosyltransferase (glutamate-amidating) | Diphosphate, Pyrophosphate + Glutamate + 5-phospho-beta-D-ribosylaminium + 0.00689316 prot_G00621 -> H2O, water + Glutamine + 5-Phosphoribosyl 1-pyrophosphate | chloroplast | 2.4.2.14 | ATws_4_2G16750 | -
5-phosphoribosylamine:diphosphate phospho-alpha-D-ribosyltransferase (glutamate-amidating) (reversible) | H2O, water + Glutamine + 5-Phosphoribosyl 1-pyrophosphate + 0.00689316 prot_G00621 -> Diphosphate, Pyrophosphate + Glutamate + 5-phospho-beta-D-ribosylaminium | chloroplast | 2.4.2.14 | ATws_4_2G16750 | -
5-phosphoribosylamine:diphosphate phospho-alpha-D-ribosyltransferase (glutamate-amidating) | Diphosphate, Pyrophosphate + Glutamate + 5-phospho-beta-D-ribosylaminium + 0.00680836 prot_G00982 -> H2O, water + Glutamine + 5-Phosphoribosyl 1-pyrophosphate | chloroplast | 2.4.2.14 | ATws_4_4G42060 | -
5-phosphoribosylamine:diphosphate phospho-alpha-D-ribosyltransferase (glutamate-amidating) (reversible) | H2O, water + Glutamine + 5-Phosphoribosyl 1-pyrophosphate + 0.00680836 prot_G00982 -> Diphosphate, Pyrophosphate + Glutamate + 5-phospho-beta-D-ribosylaminium | chloroplast | 2.4.2.14 | ATws_4_4G42060 | -
5-phosphoribosylamine:diphosphate phospho-alpha-D-ribosyltransferase (glutamate-amidating) | Diphosphate, Pyrophosphate + Glutamate + 5-phospho-beta-D-ribosylaminium + 0.00647583 prot_G00947 -> H2O, water + Glutamine + 5-Phosphoribosyl 1-pyrophosphate | chloroplast | 2.4.2.14 | ATws_4_4G46060 | -
5-phosphoribosylamine:diphosphate phospho-alpha-D-ribosyltransferase (glutamate-amidating) (reversible) | H2O, water + Glutamine + 5-Phosphoribosyl 1-pyrophosphate + 0.00647583 prot_G00947 -> Diphosphate, Pyrophosphate + Glutamate + 5-phospho-beta-D-ribosylaminium | chloroplast | 2.4.2.14 | ATws_4_4G46060 | -
PRAM_GAR lygase | Adenosine 5-triphosphate + Glycine + 5-phospho-beta-D-ribosylaminium + 1.86111 prot_G00265 -> Adenosine 5-diphosphate + Orthophosphate + H+, proton + 5-phosphoribosylglycineamide | chloroplast | 6.3.4.13 | ATws_4_1G18800 | -
2-Formamido-5-phospo-ribosyl acetamide cyclo-ligase | Adenosine 5-triphosphate + 5-phosphoribosyl-N-formyl glycineamidine + 2.39611 prot_G00807 -> Adenosine 5-diphosphate + Orthophosphate + H+, proton + 5-Aminoimidazole ribonucleotide | chloroplast | 6.3.3.1 | ATws_4_3G50250 | -

Genes: ATws_4_1G67010, ATws_4_3G50250, ATws_4_1G18800, ATws_4_2G16750, ATws_4_4G42060, ATws_4_4G46060

Subsystem: MetaCyc:5-aminoimidazole ribonucleotide biosynthesis I